Aminobenzoate degradation - Helicobacter pylori SJM180
KEGG pathway hpm00627
Organism: Helicobacter pylori SJM180 (Prokaryotes > Bacteria > Campylobacterota > Helicobacter)
Projected from a reference pathway through KEGG orthologs, so not all of it need apply to this organism.
Class: Metabolism > Xenobiotics biodegradation and metabolism

[Reactions]
  Phenol => 4-Hydroxybenzoate. 4-Hydroxybenzoate <=> Phenol + CO2 (R01238, EC 4.1.1.61). Catalysed by flavin prenyltransferase: HPSJM_07525.
  Benzamide => Benzoate. Benzamide + H2O <=> Benzoate + Ammonia (R05590, EC 3.5.1.4). Catalysed by amidase: amiE (HPSJM_01585).
